# Pentose and glucuronate interconversions - Yersinia pseudotuberculosis YPIII (serotype O:3)
KEGG pathway ypy00040
Organism: Yersinia pseudotuberculosis YPIII (serotype O:3) (Prokaryotes > Bacteria > Enterobacteria > Yersinia)
The steps and any description are KEGG's general ones. This genome's genes are matched to them by orthology.
Class: Metabolism > Carbohydrate metabolism

Glucuronate degradation, glucuronate => pyruvate + glyceraldehyde-3P (module M00061, complete in this genome):
1) D-Glucuronate <=> D-Fructuronate (R01482, EC 5.3.1.12). Catalysed by glucuronate isomerase: YPK_0554.
2) D-Fructuronate <=> D-Mannonate. D-Mannonate + NAD+ <=> D-Fructuronate + NADH + H+ (R02454, EC 1.1.1.57). Catalysed by fructuronate reductase: YPK_2779.
3) D-Mannonate <=> 2-Dehydro-3-deoxy-D-gluconate. D-Mannonate <=> 2-Dehydro-3-deoxy-D-gluconate + H2O (R05606, EC 4.2.1.8). Catalysed by mannonate dehydratase: YPK_2778.
4) 2-Dehydro-3-deoxy-D-gluconate <=> 2-Dehydro-3-deoxy-6-phospho-D-gluconate. ATP + 2-Dehydro-3-deoxy-D-gluconate <=> ADP + 2-Dehydro-3-deoxy-6-phospho-D-gluconate (R01541, EC 2.7.1.45). Catalysed by 2-dehydro-3-deoxygluconokinase: YPK_0101.
5) 2-Dehydro-3-deoxy-6-phospho-D-gluconate <=> Pyruvate + D-Glyceraldehyde 3-phosphate. 2-Dehydro-3-deoxy-6-phospho-D-gluconate <=> D-Glyceraldehyde 3-phosphate + Pyruvate (R05605, EC 4.1.2.14). Catalysed by 2-dehydro-3-deoxyphosphogluconate aldolase / (4S)-4-hydroxy-2-oxoglutarate aldolase: YPK_2132.

Galacturonate degradation, bacteria, galacturonate => pyruvate + glyceraldehyde-3P (module M00631, complete in this genome):
1) D-Galacturonate <=> D-Tagaturonate (R01983, EC 5.3.1.12). Catalysed by glucuronate isomerase: YPK_0554.
2) D-Tagaturonate => D-Altronate. D-Altronate + NAD+ <=> D-Tagaturonate + NADH + H+ (R02555, EC 1.1.1.58). Catalysed by tagaturonate reductase: YPK_0555.
3) D-Altronate => 2-Dehydro-3-deoxy-D-gluconate. D-Altronate <=> 2-Dehydro-3-deoxy-D-gluconate + H2O (R01540, EC 4.2.1.7). Catalysed by altronate hydrolase: YPK_0556.
4) 2-Dehydro-3-deoxy-D-gluconate <=> 2-Dehydro-3-deoxy-6-phospho-D-gluconate. Reaction R01541 (YPK_0101), as in step 4 of module M00061.
5) 2-Dehydro-3-deoxy-6-phospho-D-gluconate <=> Pyruvate + D-Glyceraldehyde 3-phosphate. Reaction R05605 (YPK_2132), as in step 5 of module M00061.

Further reactions:
  UDP-glucose <=> UDP-glucuronate. UDP-glucose + H2O + 2 NAD+ <=> UDP-glucuronate + 2 NADH + 2 H+ (R00286, EC 1.1.1.22). Catalysed by UDPglucose 6-dehydrogenase: YPK_2077.
  D-Xylulose <=> D-Xylulose 5-phosphate. ATP + D-Xylulose <=> ADP + D-Xylulose 5-phosphate (R01639, EC 2.7.1.17). Catalysed by xylulokinase: YPK_2770, YPK_0055.
  Pectin => Pectate. Pectin + n H2O <=> n Methanol + Pectate (R02362, EC 3.1.1.11). Catalysed by pectinesterase: YPK_3639.
  D-Glucose 1-phosphate => UDP-glucose. UTP + D-Glucose 1-phosphate <=> Diphosphate + UDP-glucose (R00289, EC 2.7.7.9). Catalysed by UTP--glucose-1-phosphate uridylyltransferase: YPK_2536, YPK_2537.
  3-Dehydro-L-gulonate => 3-Dehydro-L-gulonate 6-phosphate. 3-Dehydro-L-gulonate + ATP <=> 3-Dehydro-L-gulonate 6-phosphate + ADP (R07127, EC 2.7.1.53). Catalysed by L-xylulokinase: YPK_3403.
  L-Xylulose <=> L-Xylulose 5-phosphate. ATP + L-Xylulose <=> ADP + L-Xylulose 5-phosphate (R01901, EC 2.7.1.53). Catalysed by L-xylulokinase: YPK_3403.
  L-Xylulose <=> L-Xylulose 1-phosphate. ATP + L-Xylulose <=> ADP + L-Xylulose 1-phosphate (R01902, EC 2.7.1.5). Catalysed by rhamnulokinase: YPK_3845.
  L-Xylulose 1-phosphate <=> Glycerone phosphate + Glycolaldehyde (R01785, EC 4.1.2.19). Catalysed by rhamnulose-1-phosphate aldolase: YPK_3847.
  D-Xylose <=> D-Xylulose (R01432, EC 5.3.1.5). Catalysed by xylose isomerase: YPK_0056.
  D-Xylulose <=> D-Lyxose (R01898, EC 5.3.1.15). Catalysed by D-lyxose ketol-isomerase: YPK_0128.
  Pectate => 4-(4-Deoxy-alpha-D-gluc-4-enuronosyl)-D-galacturonate. Pectate <=> 4-(4-Deoxy-alpha-D-gluc-4-enuronosyl)-D-galacturonate + Pectate (R02361, EC 4.2.2.2, 4.2.2.9). Catalysed by pectate lyase: YPK_0096; pectate disaccharide-lyase: YPK_1802.
  4-(4-Deoxy-alpha-D-gluc-4-enuronosyl)-D-galacturonate => 5-Dehydro-4-deoxy-D-glucuronate. 4-(4-Deoxy-alpha-D-gluc-4-enuronosyl)-D-galacturonate <=> 2 5-Dehydro-4-deoxy-D-glucuronate (R04382, EC 4.2.2.6). Catalysed by oligogalacturonide lyase: YPK_1792.
  5-Dehydro-4-deoxy-D-glucuronate <=> (4S)-4,6-Dihydroxy-2,5-dioxohexanoate (R04383, EC 5.3.1.17). Catalysed by 4-deoxy-L-threo-5-hexosulose-uronate ketol-isomerase: YPK_1804.
  Digalacturonate => 4-Deoxy-L-threo-hex-4-enopyranuronate. Digalacturonate <=> 4-Deoxy-L-threo-hex-4-enopyranuronate + D-Galacturonate (R13198, EC 4.2.2.6). Catalysed by oligogalacturonide lyase: YPK_1792.
  4-Deoxy-L-threo-hex-4-enopyranuronate <=> 5-Dehydro-4-deoxy-D-glucuronate (R13196, EC 4.2.99.25). Catalysed by unsaturated pyranuronate lyase: YPK_1805.
  2-Dehydro-3-deoxy-D-gluconate <=> (4S)-4,6-Dihydroxy-2,5-dioxohexanoate. 2-Dehydro-3-deoxy-D-gluconate + NAD+ <=> (4S)-4,6-Dihydroxy-2,5-dioxohexanoate + NADH + H+ (R01542, EC 1.1.1.127). Catalysed by 2-dehydro-3-deoxy-D-gluconate 5-dehydrogenase: YPK_1803, YPK_0987.
  D-Ribulose 5-phosphate <=> D-Xylulose 5-phosphate (R01529, EC 5.1.3.1). Catalysed by ribulose-phosphate 3-epimerase: YPK_0229.
  D-Ribulose <=> D-Ribulose 5-phosphate. ATP + D-Ribulose <=> ADP + D-Ribulose 5-phosphate (R01526, EC 2.7.1.16, 2.7.1.47). Catalysed by L-ribulokinase: YPK_2000; D-ribulokinase: YPK_0435.
  L-Arabinose <=> L-Ribulose (R01761, EC 5.3.1.4). Catalysed by L-arabinose isomerase: YPK_2001.
  L-Ribulose <=> L-Ribulose 5-phosphate. ATP + L-Ribulose <=> ADP + L-Ribulose 5-phosphate (R02439, EC 2.7.1.16). Catalysed by L-ribulokinase: YPK_2000.
  L-Ribulose 5-phosphate <=> L-Xylulose 5-phosphate (R03244, EC 5.1.3.22). Catalysed by L-ribulose-5-phosphate 3-epimerase: YPK_3402.
  L-Ribulose 5-phosphate <=> D-Xylulose 5-phosphate (R05850, EC 5.1.3.4). Catalysed by L-ribulose-5-phosphate 4-epimerase: YPK_3395, YPK_2021.
  D-Arabitol <=> D-Xylulose. D-Arabitol + NAD+ <=> D-Xylulose + NADH + H+ (R05604, EC 1.1.1.11). Catalysed by D-arabinitol 4-dehydrogenase: YPK_1922.

Modules complete in this genome:
  Glucuronate degradation, glucuronate => pyruvate + glyceraldehyde-3P (M00061)
  Galacturonate degradation, bacteria, galacturonate => pyruvate + glyceraldehyde-3P (M00631)
